comModel (ruirnunes/MicrobialCommunity): Fatty acid elongation
Organism: an organism or community that the file does not name
19 reactions and 13 genes.
The model file names no subsystems; reactions are grouped by the subsystem or pathway that their identifiers have in BiGG, VMH, KEGG or MetaCyc, so a group may be only a fragment of its pathway.

reaction | equation | compartment | EC | gene rule | PMID
Tetradecanoyl-CoA + Acetyl-CoA <=> CoA + 3-Oxopalmitoyl-CoA | Tetradecanoyl-CoA + Acetyl-CoA <-> 3-Oxopalmitoyl-CoA + CoA | cytoplasmic | - | Afer_0085_aferrooxidans or Afer_1370_aferrooxidans or Afer_0261_aferrooxidans | -
(S)-3-Hydroxyhexadecanoyl-CoA + NAD+ <=> 3-Oxopalmitoyl-CoA + NADH + H+ | NAD+ + (S)-3-Hydroxyhexadecanoyl-CoA <-> 3-Oxopalmitoyl-CoA + NADH + H+ | cytoplasmic | - | Afer_0222_aferrooxidans or Afer_1375_aferrooxidans or Afer_1779_aferrooxidans or Afer_0715_aferrooxidans or Afer_1527_aferrooxidans | -
(S)-Hydroxydecanoyl-CoA + NAD+ <=> 3-Oxodecanoyl-CoA + NADH + H+ | (S)-Hydroxydecanoyl-CoA + NAD+ <-> 3-Oxodecanoyl-CoA + NADH + H+ | cytoplasmic | - | Afer_0222_aferrooxidans or Afer_1375_aferrooxidans or Afer_1527_aferrooxidans | -
Octanoyl-CoA + Acetyl-CoA <=> CoA + 3-Oxodecanoyl-CoA | Octanoyl-CoA + Acetyl-CoA <-> CoA + 3-Oxodecanoyl-CoA | cytoplasmic | - | Afer_0085_aferrooxidans or Afer_0261_aferrooxidans or Afer_1370_aferrooxidans | -
(S)-3-Hydroxyoctanoyl-CoA <=> trans-Oct-2-enoyl-CoA + H2O | (S)-3-Hydroxyoctanoyl-CoA <-> trans-Oct-2-enoyl-CoA + H2O | cytoplasmic | - | Afer_0587_aferrooxidans or Afer_1779_aferrooxidans or Afer_1375_aferrooxidans or Afer_1373_aferrooxidans or Afer_1374_aferrooxidans or Afer_1527_aferrooxidans or Afer_0222_aferrooxidans | -
(S)-3-Hydroxyhexadecanoyl-CoA <=> trans-Hexadec-2-enoyl-CoA + H2O | (S)-3-Hydroxyhexadecanoyl-CoA <-> trans-Hexadec-2-enoyl-CoA + H2O | cytoplasmic | - | Afer_1527_aferrooxidans or Afer_1373_aferrooxidans or Afer_1375_aferrooxidans or Afer_0222_aferrooxidans or Afer_1779_aferrooxidans or Afer_1374_aferrooxidans or Afer_0587_aferrooxidans | -
Acetyl-CoA + Butanoyl-CoA <=> CoA + 3-Oxohexanoyl-CoA | Butanoyl-CoA + Acetyl-CoA <-> 3-Oxohexanoyl-CoA + CoA | cytoplasmic | - | Afer_1370_aferrooxidans or Afer_0106_aferrooxidans or Afer_0085_aferrooxidans or Afer_0261_aferrooxidans | -
(S)-Hydroxyhexanoyl-CoA + NAD+ <=> 3-Oxohexanoyl-CoA + NADH + H+ | (S)-Hydroxyhexanoyl-CoA + NAD+ <-> 3-Oxohexanoyl-CoA + NADH + H+ | cytoplasmic | - | Afer_0222_aferrooxidans or Afer_1375_aferrooxidans or Afer_1527_aferrooxidans | -
(S)-Hydroxydecanoyl-CoA <=> trans-Dec-2-enoyl-CoA + H2O | (S)-Hydroxydecanoyl-CoA <-> trans-Dec-2-enoyl-CoA + H2O | cytoplasmic | - | Afer_1779_aferrooxidans or Afer_1527_aferrooxidans or Afer_1374_aferrooxidans or Afer_0222_aferrooxidans or Afer_1373_aferrooxidans or Afer_1375_aferrooxidans or Afer_0587_aferrooxidans | -
(S)-3-Hydroxytetradecanoyl-CoA <=> trans-Tetradec-2-enoyl-CoA + H2O | (S)-3-Hydroxytetradecanoyl-CoA <-> trans-Tetradec-2-enoyl-CoA + H2O | cytoplasmic | - | Afer_1779_aferrooxidans or Afer_0587_aferrooxidans or Afer_1374_aferrooxidans or Afer_1527_aferrooxidans or Afer_1373_aferrooxidans or Afer_0222_aferrooxidans or Afer_1375_aferrooxidans | -
(S)-Hydroxyhexanoyl-CoA <=> trans-Hex-2-enoyl-CoA + H2O | (S)-Hydroxyhexanoyl-CoA <-> trans-Hex-2-enoyl-CoA + H2O | cytoplasmic | - | Afer_1527_aferrooxidans or Afer_1779_aferrooxidans or Afer_1375_aferrooxidans or Afer_0587_aferrooxidans or Afer_1373_aferrooxidans or Afer_0222_aferrooxidans or Afer_1374_aferrooxidans | -
Hexanoyl-CoA + Acetyl-CoA <=> CoA + 3-Oxooctanoyl-CoA | Hexanoyl-CoA + Acetyl-CoA <-> CoA + 3-Oxooctanoyl-CoA | cytoplasmic | - | Afer_1370_aferrooxidans or Afer_0261_aferrooxidans or Afer_0085_aferrooxidans | -
(S)-3-Hydroxyoctanoyl-CoA + NAD+ <=> 3-Oxooctanoyl-CoA + NADH + H+ | NAD+ + (S)-3-Hydroxyoctanoyl-CoA <-> NADH + 3-Oxooctanoyl-CoA + H+ | cytoplasmic | - | Afer_0222_aferrooxidans or Afer_1375_aferrooxidans or Afer_1527_aferrooxidans | -
(S)-3-Hydroxydodecanoyl-CoA <=> 2-trans-Dodecenoyl-CoA + H2O | (S)-3-Hydroxydodecanoyl-CoA <-> H2O + 2-trans-Dodecenoyl-CoA | cytoplasmic | - | Afer_0222_aferrooxidans or Afer_1779_aferrooxidans or Afer_1527_aferrooxidans or Afer_1375_aferrooxidans or Afer_0587_aferrooxidans or Afer_1374_aferrooxidans or Afer_1373_aferrooxidans | -
Decanoyl-CoA + Acetyl-CoA <=> CoA + 3-Oxododecanoyl-CoA | Decanoyl-CoA + Acetyl-CoA <-> CoA + 3-Oxododecanoyl-CoA | cytoplasmic | - | Afer_0261_aferrooxidans or Afer_0085_aferrooxidans or Afer_1370_aferrooxidans | -
(S)-3-Hydroxydodecanoyl-CoA + NAD+ <=> 3-Oxododecanoyl-CoA + NADH + H+ | NAD+ + (S)-3-Hydroxydodecanoyl-CoA <-> NADH + 3-Oxododecanoyl-CoA + H+ | cytoplasmic | - | Afer_0715_aferrooxidans or Afer_1527_aferrooxidans or Afer_1375_aferrooxidans or Afer_1779_aferrooxidans or Afer_0222_aferrooxidans | -
Palmitoyl-CoA + H2O => CoA + Hexadecanoic acid | Palmitoyl-CoA + H2O -> CoA + Hexadecanoic acid | cytoplasmic | - | Afer_1834_aferrooxidans | -
Lauroyl-CoA + Acetyl-CoA <=> CoA + 3-Oxotetradecanoyl-CoA | Lauroyl-CoA + Acetyl-CoA <-> 3-Oxotetradecanoyl-CoA + CoA | cytoplasmic | - | Afer_0085_aferrooxidans or Afer_0261_aferrooxidans or Afer_1370_aferrooxidans | -
(S)-3-Hydroxytetradecanoyl-CoA + NAD+ <=> 3-Oxotetradecanoyl-CoA + NADH | NAD+ + (S)-3-Hydroxytetradecanoyl-CoA <-> 3-Oxotetradecanoyl-CoA + NADH + H+ | cytoplasmic | - | Afer_1779_aferrooxidans or Afer_1527_aferrooxidans or Afer_1375_aferrooxidans or Afer_0715_aferrooxidans or Afer_0222_aferrooxidans | -